Cardiolipin Biosynthesis CL(18:2(9Z,12Z)/14:0/20:5(5Z,8Z,11Z,14Z,17Z)/16:0) (PW300007)

Organism: Mus musculus
Category: Metabolic
Propagated by homology from PW218460

Reactions among these elements
1. Dihydroxyacetone phosphate + NADH => Glycerol 3-phosphate + NAD; catalysed by Glycerol-3-phosphate dehydrogenase [NAD(+)], cytoplasmic (Gpd1)
2. Linoleoyl-CoA + Glycerol 3-phosphate => Coenzyme A + LysoPA(18:2(9Z,12Z)/0:0); catalysed by Glycerol-3-phosphate acyltransferase (Gpam), glycerol-3-phosphate acyltransferase

Proteins
Glycerol-3-phosphate dehydrogenase [NAD(+)], cytoplasmic (Gpd1, P13707); Glycerol-3-phosphate dehydrogenase [NAD(+)], cytoplasmic (Gpd1, Q5DTS5); 1-Acyl-sn-glycerol-3-phosphate acyltransferase epsilon (Agpat5, Q9D1E8); 1-acyl-sn-glycerol-3-phosphate acyltransferase epsilon (Agpat5, Q8CGN6); Phosphatidate cytidylyltransferase 2 (Cds2, Q99L43); Phosphatidate cytidylyltransferase 2 (Cds2, Q6NSU1); CDP-diacylglycerol--glycerol-3-phosphate 3-phosphatidyltransferase, mitochondrial (Pgs1, Q8BHF7); CDP-diacylglycerol--glycerol-3-phosphate 3-phosphatidyltransferase, mitochondrial (Pgs1, Q8R4R7); Phosphatidylglycerophosphatase and protein-tyrosine phosphatase 1 (Ptpmt1, Q66GT5); Phosphatidylglycerophosphatase and protein-tyrosine phosphatase 1 (Ptpmt1, Q9D622); Glycerol-3-phosphate acyltransferase; Cardiolipin synthase

Genes in the diagram
Gpam, Crls1

Metabolites
Coenzyme A; Cytidine monophosphate; Cytidine triphosphate; Dihydroxyacetone phosphate; Glycerol 3-phosphate; Hydrogen Ion; Linoleoyl-CoA; LysoPA(18:2(9Z,12Z)/0:0); NAD; NADH; PA(18:2(9Z,12Z)/14:0); PG(16:0/16:0); Phosphate; Pyrophosphate; Tetradecanoyl-CoA ; Water

Description
Cardiolipin (CL) is an important component of the inner mitochondrial membrane where it constitutes about 20% of the total lipid composition. It is essential for the optimal function of numerous enzymes that are involved in mitochondrial energy metabolism (Wikipedia). Cardiolipin biosynthesis occurs mainly in the mitochondria, but there also exists an alternative synthesis route for CDP-diacylglycerol that takes place in the endoplasmic reticulum. This second route may supplement this pathway. All membrane-localized enzymes are coloured dark green in the image. First, dihydroxyacetone phosphate (or glycerone phosphate) from glycolysis is used by the cytosolic enzyme glycerol-3-phosphate dehydrogenase [NAD(+)] to synthesize sn-glycerol 3-phosphate. Second, the mitochondrial outer membrane enzyme glycerol-3-phosphate acyltransferase esterifies an acyl-group to the sn-1 position of sn-glycerol 3-phosphate to form 1-acyl-sn-glycerol 3-phosphate (lysophosphatidic acid or LPA). Third, the enzyme 1-acyl-sn-glycerol-3-phosphate acyltransferase converts LPA into phosphatidic acid (PA or 1,2-diacyl-sn-glycerol 3-phosphate) by esterifying an acyl-group to the sn-2 position of the glycerol backbone. PA is then transferred to the inner mitochondrial membrane to continue cardiolipin synthesis. Fourth, magnesium-dependent phosphatidate cytidylyltransferase catalyzes the conversion of PA into CDP-diacylglycerol. Fifth, CDP-diacylglycerol--glycerol-3-phosphate 3-phosphatidyltransferase synthesizes phosphatidylglycerophosphate (PGP). Sixth, phosphatidylglycerophosphatase and protein-tyrosine phosphatase dephosphorylates PGP to form phosphatidylglycerol (PG). Last, cardiolipin synthase catalyzes the synthesis of cardiolipin by transferring a phosphatidyl group from a second CDP-diacylglycerol to PG. It requires a divalent metal cation cofactor.